Organism: Rattus norvegicus
Category: Metabolic

## Summary
A triglyceride (TG, triacylglycerol, TAG, or triacylglyceride) is an ester derived from glycerol and three fatty acids. Triglycerides are the main constituents of body fat in humans and other animals, as well as vegetable fat. They are also present in the blood to enable the bidirectional transference of adipose fat and blood glucose from the liver, and are a major component of human skin oils (Wikipedia). De novo biosynthesis of triglycerides is also known as the phosphatidic acid pathway, and it is mainly associated with the liver and adipose tissue. All membrane-localized enzymes are coloured dark green in the image. First, dihydroxyacetone phosphate (or glycerone phosphate) from glycolysis is used by the cytosolic enzyme glycerol-3-phosphate dehydrogenase [NAD(+)] to synthesize sn-glycerol 3-phosphate. Second, the mitochondrial outer membrane enzyme glycerol-3-phosphate acyltransferase esterifies an acyl-group to the sn-1 position of sn-glycerol 3-phosphate to form 1-acyl-sn-glycerol 3-phosphate (lysophosphatidic acid or LPA). The next three steps are localized to the endoplasmic reticulum membrane. The enzyme 1-acyl-sn-glycerol-3-phosphate acyltransferase converts LPA into phosphatidic acid (1,2-diacyl-sn-glycerol 3-phosphate) by esterifying an acyl-group to the sn-2 position of the glycerol backbone. Next, magnesium-dependent phosphatidate phosphatase catalyzes the conversion of phosphatidic acid into diacylglycerol. Last, the enzyme diacylglycerol O-acyltransferase synthesizes triacylglycerol from diacylglycerol and a fatty acyl-CoA.

## Proteins
Glycerol-3-phosphate dehydrogenase [NAD(+)] (Gpd1l, D3ZAP9); Glycerol-3-phosphate acyltransferase 2, mitochondrial (Gpat2, D3ZI76); 1-acylglycerol-3-phosphate O-acyltransferase 1; Lipin 2; Diacylglycerol O-acyltransferase 1 (Dgat1, Q9ERM3)

## Metabolites
Coenzyme A; DG(18:4(6Z,9Z,12Z,15Z)/20:2(11Z,14Z)/0:0); Dihydroxyacetone phosphate; Eicosadienoyl-CoA; Glycerol 3-phosphate; Hydrogen Ion; LPA(18:4(6Z,9Z,12Z,15Z)/0:0); NAD; NADH; Nervonoyl-CoA; PA(18:4(6Z,9Z,12Z,15Z)/20:2(11Z,14Z)); Phosphate; Stearidonoyl-CoA; TG(18:4(6Z,9Z,12Z,15Z)/20:2(11Z,14Z)/24:1(15Z)); Water

## Reactions
1. NADH + Dihydroxyacetone phosphate + Hydrogen Ion => NAD + Glycerol 3-phosphate; enzyme: Glycerol-3-phosphate dehydrogenase [NAD(+)], cytoplasmic (Gpd1l)
2. Glycerol 3-phosphate + Stearidonoyl-CoA => Coenzyme A + LPA(18:4(6Z,9Z,12Z,15Z)/0:0); enzyme: Glycerol-3-phosphate acyltransferase 2, mitochondrial (Gpat2)
3. Transport: LPA(18:4(6Z,9Z,12Z,15Z)/0:0) [Mitochondrial Outer Membrane] => LPA(18:4(6Z,9Z,12Z,15Z)/0:0) [Endoplasmic Reticulum Membrane]
4. LPA(18:4(6Z,9Z,12Z,15Z)/0:0) + Eicosadienoyl-CoA => Coenzyme A + PA(18:4(6Z,9Z,12Z,15Z)/20:2(11Z,14Z)); enzyme: 1-acylglycerol-3-phosphate O-acyltransferase 1
5. Water + PA(18:4(6Z,9Z,12Z,15Z)/20:2(11Z,14Z)) => DG(18:4(6Z,9Z,12Z,15Z)/20:2(11Z,14Z)/0:0) + Phosphate; enzyme: Lipin 2
6. Nervonoyl-CoA + DG(18:4(6Z,9Z,12Z,15Z)/20:2(11Z,14Z)/0:0) => Coenzyme A + TG(18:4(6Z,9Z,12Z,15Z)/20:2(11Z,14Z)/24:1(15Z)); enzyme: Diacylglycerol O-acyltransferase (Dgat1)

## Linked pathways
Glycolysis via Dihydroxyacetone phosphate

Pathway: De Novo Triacylglycerol Biosynthesis TG(18:4(6Z,9Z,12Z,15Z)/20:2(11Z,14Z)/24:1(15Z)) (SMP0091350, PW092370)